A KEGG organism pathway
Organism: Acinetobacter shaoyimingii (Prokaryotes > Bacteria > other Gammaproteobacteria > Acinetobacter) (part 2 of 2)
Derived from the reference map by orthology, which does not show that the pathway is active here.

[Further reactions]
Malonyl-CoA <=> Dodecanoyl-[acyl-carrier protein]. Malonyl-CoA + Acetyl-CoA <=> Dodecanoyl-[acyl-carrier protein] (R11671). Catalysed by 3-oxoacyl-[acyl-carrier protein] reductase: G8E00_06935, fabG (G8E00_12725), G8E00_15320; enoyl-[acyl-carrier protein] reductase I: G8E00_13605; [acyl-carrier-protein] S-malonyltransferase: fabD.
L-Aspartate <=> Oxaloacetate. L-Aspartate + 2-Oxoglutarate <=> Oxaloacetate + L-Glutamate (R00355, EC 2.6.1.1). Catalysed by aspartate aminotransferase: G8E00_06285.
Pyruvate <=> Phosphoenolpyruvate. ATP + Pyruvate + H2O <=> AMP + Phosphoenolpyruvate + Orthophosphate (R00199, EC 2.7.9.2). Catalysed by pyruvate, water dikinase: ppsA (G8E00_09860).
Pyruvate <=> Acetyl-CoA. Pyruvate + CoA + NAD+ <=> Acetyl-CoA + CO2 + NADH + H+ (R00209, EC 1.2.1.104). Catalysed by pyruvate dehydrogenase E1 component: aceE (G8E00_00915); dihydrolipoyl dehydrogenase: lpdA, G8E00_13730; pyruvate dehydrogenase E2 component (dihydrolipoyllysine-residue acetyltransferase): G8E00_00920, G8E00_05190.
Oxaloacetate <=> Phosphoenolpyruvate. GTP + Oxaloacetate <=> GDP + Phosphoenolpyruvate + CO2 (R00431, EC 4.1.1.32). Catalysed by phosphoenolpyruvate carboxykinase (GTP): G8E00_11680.
Oxaloacetate <=> Phosphoenolpyruvate. ITP + Oxaloacetate <=> IDP + Phosphoenolpyruvate + CO2 (R00726, EC 4.1.1.32). Catalysed by phosphoenolpyruvate carboxykinase (GTP): G8E00_11680.
Sinapyl alcohol <=> Syringyl lignin (R03919, EC 1.11.1.21). Catalysed by catalase-peroxidase: katG (G8E00_02330).
(S)-4-Hydroxymandelate <=> 4-Hydroxyphenylglyoxylate. (S)-4-Hydroxymandelate + Oxygen <=> 4-Hydroxyphenylglyoxylate + Hydrogen peroxide (R06633, EC 1.1.3.46). Catalysed by 4-hydroxymandelate oxidase: G8E00_02820.
L-Tyrosine <=> 3,4-Dihydroxy-L-phenylalanine. L-Tyrosine + Oxygen <=> 3,4-Dihydroxy-L-phenylalanine + H2O (R00731, EC 1.14.18.1). Catalysed by tyrosinase: G8E00_12935.
L-Tyrosine <=> 3-(4-Hydroxyphenyl)pyruvate. L-Tyrosine + 2-Oxoglutarate <=> 3-(4-Hydroxyphenyl)pyruvate + L-Glutamate (R00734, EC 2.6.1.1, 2.6.1.57, 2.6.1.9). Catalysed by aspartate aminotransferase: G8E00_06285; histidinol-phosphate aminotransferase: G8E00_03860; aromatic-amino-acid transaminase: G8E00_08165.
Tyramine <=> Dopamine. Tyramine + Oxygen + NADH + H+ <=> Dopamine + NAD+ + H2O (R02383, EC 1.14.18.1). Catalysed by tyrosinase: G8E00_12935.
Coniferyl alcohol <=> Guaiacyl lignin (R02596, EC 1.11.1.21). Catalysed by catalase-peroxidase: katG.
4-Coumaryl alcohol <=> p-Hydroxyphenyl lignin (R04007, EC 1.11.1.21). Catalysed by catalase-peroxidase: katG.
Dimethylallyl diphosphate <=> tRNA containing 6-isopentenyladenosine. Dimethylallyl diphosphate + tRNA adenine <=> Diphosphate + tRNA containing 6-isopentenyladenosine (R01122, EC 2.5.1.75). Catalysed by tRNA dimethylallyltransferase: miaA (G8E00_09610).
Dimethylallyl diphosphate <=> 1-Hydroxy-2-methyl-2-butenyl 4-diphosphate. Dimethylallyl diphosphate + 2 Oxidized ferredoxin + H2O <=> 1-Hydroxy-2-methyl-2-butenyl 4-diphosphate + 2 Reduced ferredoxin + 2 H+ (R08210, EC 1.17.7.4). Catalysed by 4-hydroxy-3-methylbut-2-en-1-yl diphosphate reductase: ispH.
Menaquinone <=> Menaquinol. Menaquinone + H+ + NADH <=> Menaquinol + NAD+ (R02964, EC 1.6.5.2). Catalysed by NAD(P)H dehydrogenase (quinone): G8E00_04925, wrbA (G8E00_13870); NAD(P)H dehydrogenase (quinone): G8E00_01215, G8E00_06345.
Isochorismate <=> (2S,3S)-2,3-Dihydro-2,3-dihydroxybenzoate. Isochorismate + H2O <=> (2S,3S)-2,3-Dihydro-2,3-dihydroxybenzoate + Pyruvate (R03037, EC 3.3.2.1). Catalysed by bifunctional isochorismate lyase / aryl carrier protein: G8E00_09265.
(2S,3S)-2,3-Dihydro-2,3-dihydroxybenzoate <=> 2,3-Dihydroxybenzoate. (2S,3S)-2,3-Dihydro-2,3-dihydroxybenzoate + NAD+ <=> 2,3-Dihydroxybenzoate + NADH + H+ (R01505, EC 1.3.1.28). Catalysed by 2,3-dihydro-2,3-dihydroxybenzoate dehydrogenase: G8E00_09280.
2,3-Dihydroxybenzoate <=> Enterochelin. 6 ATP + 3 2,3-Dihydroxybenzoate + 3 L-Serine <=> Enterochelin + 6 AMP + 6 Diphosphate (R07644, EC 6.3.2.14). Catalysed by bifunctional isochorismate lyase / aryl carrier protein: G8E00_09265; enterobactin synthetase component D / holo-[acyl-carrier protein] synthase: G8E00_09305; 2,3-dihydroxybenzoate---[aryl-carrier protein] ligase: G8E00_09270.
Isochorismate <=> Salicylate. Isochorismate <=> Salicylate + Pyruvate (R06602, EC 4.2.99.21). Catalysed by isochorismate pyruvate lyase: G8E00_00330.
Phylloquinol <=> Phylloquinone. Phylloquinone + NADH + H+ <=> Phylloquinol + NAD+ (R03816, EC 1.6.5.2). Catalysed by NAD(P)H dehydrogenase (quinone): G8E00_04925, wrbA; NAD(P)H dehydrogenase (quinone): G8E00_01215, G8E00_06345.
Diacetyl <=> (S)-Acetoin. Diacetyl + NADH + H+ <=> (S)-Acetoin + NAD+ (R09078, EC 1.1.1.304). Catalysed by meso-butanediol dehydrogenase / (S,S)-butanediol dehydrogenase / diacetyl reductase: G8E00_05200.
L-Valine <=> 3-Methyl-2-oxobutanoic acid. L-Valine + Pyruvate <=> 3-Methyl-2-oxobutanoic acid + L-Alanine (R01215, EC 2.6.1.66). Catalysed by alanine-synthesizing transaminase: G8E00_06810.
2-Oxoglutarate <=> Succinyl-CoA. 2-Oxoglutarate + CoA + NAD+ <=> Succinyl-CoA + CO2 + NADH + H+ (R08549, EC 1.2.1.105). Catalysed by 2-oxoglutarate dehydrogenase E1 component: G8E00_05055; dihydrolipoyl dehydrogenase: lpdA, G8E00_13730; 2-oxoglutarate dehydrogenase E2 component (dihydrolipoamide succinyltransferase): odhB (G8E00_05060).
L-Glutamate <=> 2-Oxoglutarate. 2 L-Glutamate + NADP+ <=> L-Glutamine + 2-Oxoglutarate + NADPH + H+ (R00114, EC 1.4.1.13). Catalysed by glutamate synthase (NADPH) large chain: gltB (G8E00_01605); glutamate synthase (NADPH) small chain: G8E00_01610.
L-Glutamate <=> L-Glutamyl 5-phosphate. ATP + L-Glutamate <=> ADP + L-Glutamyl 5-phosphate (R00239, EC 2.7.2.11). Catalysed by glutamate 5-kinase: G8E00_06375.
L-Glutamate <=> N-Acetyl-L-glutamate. Acetyl-CoA + L-Glutamate <=> CoA + N-Acetyl-L-glutamate (R00259, EC 2.3.1.1). Catalysed by glutamate N-acetyltransferase / amino-acid N-acetyltransferase: argJ (G8E00_03730); amino-acid N-acetyltransferase: argA (G8E00_15950).
N-Acetyl-L-glutamate <=> N-Acetyl-L-glutamate 5-phosphate. ATP + N-Acetyl-L-glutamate <=> ADP + N-Acetyl-L-glutamate 5-phosphate (R02649, EC 2.7.2.8). Catalysed by acetylglutamate kinase: argB (G8E00_04165).
L-Glutamate + L-Aspartate 4-semialdehyde <=> 2-Oxoglutarate + L-2,4-Diaminobutanoate (R06977, EC 2.6.1.76). Catalysed by diaminobutyrate-2-oxoglutarate transaminase: G8E00_05975.
Links L-2,4-Diaminobutanoate and 1,3-Diaminopropane. L-2,4-Diaminobutanoate <=> 1,3-Diaminopropane + CO2 (R07650, EC 4.1.1.86). Catalysed by L-2,4-diaminobutyrate decarboxylase: G8E00_05980.
Uroporphyrinogen I <=> Coproporphyrinogen I. Uroporphyrinogen I <=> Coproporphyrinogen I + 4 CO2 (R04972, EC 4.1.1.37). Catalysed by uroporphyrinogen decarboxylase: G8E00_11535.
Heme <=> Heme O. Heme + H2O + trans,trans-Farnesyl diphosphate <=> Heme O + Diphosphate (R07411, EC 2.5.1.141). Catalysed by heme o synthase: cyoE (G8E00_09890).
3-Phospho-D-glycerate <=> 3-Phospho-D-glyceroyl phosphate. ATP + 3-Phospho-D-glycerate <=> ADP + 3-Phospho-D-glyceroyl phosphate (R01512, EC 2.7.2.3). Catalysed by phosphoglycerate kinase: G8E00_07020.
3-Phospho-D-glycerate <=> 3-Phosphonooxypyruvate. 3-Phospho-D-glycerate + NAD+ <=> 3-Phosphonooxypyruvate + NADH + H+ (R01513, EC 1.1.1.95). Catalysed by D-3-phosphoglycerate dehydrogenase / 2-oxoglutarate reductase: serA (G8E00_14215).
L-Serine <=> Pyruvate. L-Serine <=> Pyruvate + Ammonia (R00220, EC 4.3.1.19). Catalysed by threonine dehydratase: ilvA (G8E00_08765).
L-Serine <=> O-Phospho-L-serine. O-Phospho-L-serine + H2O <=> L-Serine + Orthophosphate (R00582, EC 3.1.3.3). Catalysed by phosphoserine phosphatase: serB (G8E00_15685); phosphoserine / homoserine phosphotransferase: thrH.
O-Phospho-L-serine <=> 3-Phosphonooxypyruvate. O-Phospho-L-serine + 2-Oxoglutarate <=> 3-Phosphonooxypyruvate + L-Glutamate (R04173, EC 2.6.1.52). Catalysed by phosphoserine aminotransferase: serC (G8E00_11250).
L-Cystathionine <=> L-Homocysteine. L-Cystathionine + H2O <=> L-Homocysteine + Ammonia + Pyruvate (R01286, EC 4.4.1.13). Catalysed by cysteine-S-conjugate beta-lyase: G8E00_02090.
L-Homocysteine <=> L-Methionine. 5-Methyltetrahydrofolate + L-Homocysteine <=> Tetrahydrofolate + L-Methionine (R00946, EC 2.1.1.13). Catalysed by 5-methyltetrahydrofolate--homocysteine methyltransferase: metH (G8E00_04440).
2-(2'-Methylthio)ethylmalic acid <=> 3-(2'-Methylthio)ethylmalic acid (R08620, EC 4.2.1.170). Catalysed by 3-isopropylmalate/(R)-2-methylmalate dehydratase large subunit: leuC.
2-Oxo-5-methylthiopentanoic acid <=> Homomethionine. 2-Oxo-5-methylthiopentanoic acid + L-Amino acid <=> Homomethionine + 2-Oxo acid (R08622, EC 2.6.1.-). Catalysed by branched-chain amino acid aminotransferase: G8E00_13390.
L-Homocysteine <=> L-Methionine. 5-Methyltetrahydropteroyltri-L-glutamate + L-Homocysteine <=> Tetrahydropteroyltri-L-glutamate + L-Methionine (R04405, EC 2.1.1.14). Catalysed by 5-methyltetrahydropteroyltriglutamate--homocysteine methyltransferase: G8E00_11010.
D-Glycerate <=> 2-Phospho-D-glycerate. D-Glycerate + ATP <=> 2-Phospho-D-glycerate + ADP (R08572, EC 2.7.1.165). Catalysed by glycerate 2-kinase: G8E00_02625.
2-Phospho-D-glycerate <=> Phosphoenolpyruvate. 2-Phospho-D-glycerate <=> Phosphoenolpyruvate + H2O (R00658, EC 4.2.1.11). Catalysed by enolase 1/2/3: eno (G8E00_08915).
2-Phospho-D-glycerate <=> 3-Phospho-D-glycerate (R01518, EC 5.4.2.12). Catalysed by 2,3-bisphosphoglycerate-independent phosphoglycerate mutase: G8E00_14940.
Ammonia <=> L-Glutamine. L-Glutamine + H2O <=> L-Glutamate + Ammonia (R00256, EC 3.5.1.2, 3.5.1.38, 6.3.5.5). Catalysed by glutaminase: G8E00_04410; carbamoyl-phosphate synthase large subunit: carB; carbamoyl-phosphate synthase small subunit: carA; glutamin-(asparagin-)ase: G8E00_06805.
L-Proline <=> (S)-1-Pyrroline-5-carboxylate. L-Proline + NAD+ <=> (S)-1-Pyrroline-5-carboxylate + NADH + H+ (R01248, EC 1.5.1.2). Catalysed by pyrroline-5-carboxylate reductase: G8E00_03340.
L-Proline <=> (S)-1-Pyrroline-5-carboxylate. L-Proline + NADP+ <=> (S)-1-Pyrroline-5-carboxylate + NADPH + H+ (R01251, EC 1.5.1.2). Catalysed by pyrroline-5-carboxylate reductase: G8E00_03340.
L-Proline <=> (S)-1-Pyrroline-5-carboxylate. L-Proline + Quinone <=> (S)-1-Pyrroline-5-carboxylate + Hydroquinone (R01253, EC 1.5.5.2). Catalysed by RHH-type transcriptional regulator, proline utilization regulon repressor / proline dehydrogenase / delta 1-pyrroline-5-carboxylate dehydrogenase: putA (G8E00_09015).
ATP + Glycerol <=> ADP + sn-Glycerol 3-phosphate (R00847, EC 2.7.1.30). Catalysed by glycerol kinase: glpK (G8E00_04265).
Links Triacylglycerol and 1,2-Diacyl-sn-glycerol. Triacylglycerol + H2O <=> 1,2-Diacyl-sn-glycerol + Fatty acid (R02250, EC 3.1.1.3). Catalysed by triacylglycerol lipase: G8E00_14250, G8E00_14255, G8E00_14260, G8E00_14265, G8E00_14270.
CDP-diacylglycerol <=> Phosphatidylserine. CDP-diacylglycerol + L-Serine <=> CMP + Phosphatidylserine (R01800, EC 2.7.8.8). Catalysed by CDP-diacylglycerol---serine O-phosphatidyltransferase: pssA (G8E00_13770).
Phosphatidylserine <=> Phosphatidylethanolamine. Phosphatidylserine <=> Phosphatidylethanolamine + CO2 (R02055, EC 4.1.1.65). Catalysed by phosphatidylserine decarboxylase: psd (G8E00_15635).
Phosphatidate <=> CDP-diacylglycerol. CTP + Phosphatidate <=> Diphosphate + CDP-diacylglycerol (R01799, EC 2.7.7.41). Catalysed by phosphatidate cytidylyltransferase: G8E00_07205, G8E00_08655.
Phosphatidylcholine <=> 1,2-Diacyl-sn-glycerol. Phosphatidylcholine + H2O <=> 1,2-Diacyl-sn-glycerol + Choline phosphate (R01312, EC 3.1.4.3). Catalysed by phospholipase C: G8E00_00450.
1,2-Diacyl-sn-glycerol <=> Phosphatidate. ATP + 1,2-Diacyl-sn-glycerol <=> ADP + Phosphatidate (R02240, EC 2.7.1.107). Catalysed by diacylglycerol kinase (ATP): G8E00_11655.
Links Triacylglycerol and 1,2-Diacyl-sn-glycerol. Triacylglycerol + CoA <=> 1,2-Diacyl-sn-glycerol + Acyl-CoA (R02251, EC 2.3.1.20). Catalysed by wax synthase / diacylglycerol O-acyltransferase: G8E00_12050.
Phosphatidylcholine <=> (9Z,12Z,15Z)-Octadecatrienoic acid. Phosphatidylcholine + H2O <=> 1-Acyl-sn-glycero-3-phosphocholine + (9Z,12Z,15Z)-Octadecatrienoic acid (R07859, EC 3.1.1.4). Catalysed by phospholipase A1/A2: G8E00_07490.
Phosphatidylcholine <=> (9Z,12Z,15Z)-Octadecatrienoic acid. Phosphatidylcholine + H2O <=> 2-Acyl-sn-glycero-3-phosphocholine + (9Z,12Z,15Z)-Octadecatrienoic acid (R07860, EC 3.1.1.32). Catalysed by phospholipase A1/A2: G8E00_07490.
Phosphatidylethanolamine <=> 1,2-Diacyl-sn-glycerol. Phosphatidylethanolamine + H2O <=> 1,2-Diacyl-sn-glycerol + Ethanolamine phosphate (R02052, EC 3.1.4.3). Catalysed by phospholipase C: G8E00_00450.
ADP <=> ATP. ATP + NDP <=> ADP + Nucleoside triphosphate (R00331, EC 2.7.4.6). Catalysed by nucleoside-diphosphate kinase: ndk (G8E00_13500).
L-Glutamate 5-semialdehyde <=> L-Glutamyl 5-phosphate. L-Glutamate 5-semialdehyde + Orthophosphate + NADP+ <=> L-Glutamyl 5-phosphate + NADPH + H+ (R03313, EC 1.2.1.41). Catalysed by glutamate-5-semialdehyde dehydrogenase: G8E00_02885.
N-Acetyl-L-glutamate 5-semialdehyde <=> N-Acetyl-L-glutamate 5-phosphate. N-Acetyl-L-glutamate 5-semialdehyde + Orthophosphate + NADP+ <=> N-Acetyl-L-glutamate 5-phosphate + NADPH + H+ (R03443, EC 1.2.1.38). Catalysed by N-acetyl-gamma-glutamyl-phosphate reductase: G8E00_08745.
sn-Glycerol 3-phosphate <=> Glycerone phosphate. sn-Glycerol 3-phosphate + NAD+ <=> Glycerone phosphate + NADH + H+ (R00842, EC 1.1.1.94). Catalysed by glycerol-3-phosphate dehydrogenase (NAD(P)+): G8E00_10185.
sn-Glycerol 3-phosphate <=> Glycerone phosphate. sn-Glycerol 3-phosphate + NADP+ <=> Glycerone phosphate + NADPH + H+ (R00844, EC 1.1.1.94). Catalysed by glycerol-3-phosphate dehydrogenase (NAD(P)+): G8E00_10185.
sn-Glycerol 3-phosphate <=> 1-Acyl-sn-glycerol 3-phosphate. sn-Glycerol 3-phosphate + Acyl-CoA <=> 1-Acyl-sn-glycerol 3-phosphate + CoA (R00851, EC 2.3.1.15). Catalysed by glycerol-3-phosphate O-acyltransferase: plsB (G8E00_02040).
D-Ribulose 5-phosphate <=> D-Xylulose 5-phosphate (R01529, EC 5.1.3.1). Catalysed by ribulose-phosphate 3-epimerase: rpe (G8E00_03955).
2-Polyprenyl-6-methoxyphenol <=> 2-Polyprenyl-6-methoxy-1,4-benzoquinone. 2-Polyprenyl-6-methoxyphenol + Oxygen <=> 2-Polyprenyl-6-methoxy-1,4-benzoquinone + H2O (R08773, EC 1.14.13.-). Catalysed by 2-octaprenyl-6-methoxyphenol hydroxylase: G8E00_10960.
2-Polyprenyl-6-methoxy-1,4-benzoquinone <=> 2-Polyprenyl-3-methyl-6-methoxy-1,4-benzoquinone. 2-Polyprenyl-6-methoxy-1,4-benzoquinone + S-Adenosyl-L-methionine <=> 2-Polyprenyl-3-methyl-6-methoxy-1,4-benzoquinone + S-Adenosyl-L-homocysteine (R08774). Catalysed by demethylmenaquinone methyltransferase / 2-methoxy-6-polyprenyl-1,4-benzoquinol methylase: ubiE.
2-Polyprenyl-3-methyl-6-methoxy-1,4-benzoquinone <=> 2-Polyprenyl-3-methyl-5-hydroxy-6-methoxy-1,4-benzoquinone. 2-Polyprenyl-3-methyl-6-methoxy-1,4-benzoquinone + Reduced acceptor + Oxygen <=> 2-Polyprenyl-3-methyl-5-hydroxy-6-methoxy-1,4-benzoquinone + Acceptor + H2O (R08775, EC 1.14.13.-). Catalysed by 3-demethoxyubiquinol 3-hydroxylase: coq7.
D-Fructose 1,6-bisphosphate <=> Glycerone phosphate + D-Glyceraldehyde 3-phosphate (R01068, EC 4.1.2.13). Catalysed by fructose-bisphosphate aldolase, class II: G8E00_07035.
D-Glyceraldehyde 3-phosphate <=> Glycerone phosphate (R01015, EC 5.3.1.1). Catalysed by triosephosphate isomerase (TIM): G8E00_14445.
D-Glyceraldehyde 3-phosphate <=> 3-Phospho-D-glyceroyl phosphate. D-Glyceraldehyde 3-phosphate + Orthophosphate + NAD+ <=> 3-Phospho-D-glyceroyl phosphate + NADH + H+ (R01061, EC 1.2.1.12). Catalysed by glyceraldehyde 3-phosphate dehydrogenase (phosphorylating): G8E00_06325, G8E00_10365.
D-Glyceraldehyde 3-phosphate + D-Fructose 6-phosphate <=> D-Erythrose 4-phosphate + D-Xylulose 5-phosphate. D-Fructose 6-phosphate + D-Glyceraldehyde 3-phosphate <=> D-Erythrose 4-phosphate + D-Xylulose 5-phosphate (R01067, EC 2.2.1.1). Catalysed by transketolase: tkt (G8E00_09175).
D-Glyceraldehyde 3-phosphate + Sedoheptulose 7-phosphate <=> D-Xylulose 5-phosphate + D-Ribose 5-phosphate. Sedoheptulose 7-phosphate + D-Glyceraldehyde 3-phosphate <=> D-Ribose 5-phosphate + D-Xylulose 5-phosphate (R01641, EC 2.2.1.1). Catalysed by transketolase: tkt.
D-Ribose 5-phosphate <=> 5-Phospho-alpha-D-ribose 1-diphosphate. ATP + D-Ribose 5-phosphate <=> AMP + 5-Phospho-alpha-D-ribose 1-diphosphate (R01049, EC 2.7.6.1). Catalysed by ribose-phosphate pyrophosphokinase: G8E00_04860.
D-Ribose 5-phosphate <=> D-Ribulose 5-phosphate (R01056, EC 5.3.1.6). Catalysed by ribose 5-phosphate isomerase A: rpiA (G8E00_08760).
D-Glyceraldehyde 3-phosphate + Sedoheptulose 7-phosphate <=> D-Erythrose 4-phosphate + D-Fructose 6-phosphate. Sedoheptulose 7-phosphate + D-Glyceraldehyde 3-phosphate <=> D-Erythrose 4-phosphate + D-Fructose 6-phosphate (R08575, EC 2.2.1.2). Catalysed by transaldolase: tal (G8E00_06910).
D-Fructose 6-phosphate <=> D-Fructose 1,6-bisphosphate. D-Fructose 1,6-bisphosphate + H2O <=> D-Fructose 6-phosphate + Orthophosphate (R00762, EC 3.1.3.11). Catalysed by fructose-1,6-bisphosphatase I: G8E00_10685.
2-Oxoadipate <=> Glutaryl-CoA. 2-Oxoadipate + CoA + NAD+ <=> Glutaryl-CoA + CO2 + NADH + H+ (R01933, EC 1.2.1.-). Catalysed by dihydrolipoyl dehydrogenase: lpdA, G8E00_13730; 2-oxoglutarate dehydrogenase E2 component (dihydrolipoamide succinyltransferase): odhB.
Glutaryl-CoA <=> Crotonoyl-CoA. Glutaryl-CoA + Electron-transferring flavoprotein <=> Crotonoyl-CoA + Reduced electron-transferring flavoprotein + CO2 (R02488, EC 1.3.8.6). Catalysed by glutaryl-CoA dehydrogenase: G8E00_08980.
Indole <=> L-Tryptophan. L-Serine + Indole <=> L-Tryptophan + H2O (R00674, EC 4.2.1.20). Catalysed by tryptophan synthase alpha chain: G8E00_03685; tryptophan synthase beta chain: trpB.
Urea <=> Urea-1-carboxylate. ATP + Urea + HCO3- <=> ADP + Orthophosphate + Urea-1-carboxylate (R00774, EC 6.3.4.6). Catalysed by urea/guanidine carboxylase: uca (G8E00_07755).
Urea-1-carboxylate <=> CO2. Urea-1-carboxylate + H2O <=> 2 CO2 + 2 Ammonia (R00005, EC 3.5.1.54). Catalysed by allophanate hydrolase: atzF (G8E00_07770).
Prephenate <=> 3-(4-Hydroxyphenyl)pyruvate. Prephenate + NAD+ <=> 3-(4-Hydroxyphenyl)pyruvate + CO2 + NADH + H+ (R01728, EC 1.3.1.12). Catalysed by cyclohexadieny/prephenate dehydrogenase / 3-phosphoshikimate 1-carboxyvinyltransferase: G8E00_05700.
Isocitrate <=> Oxalosuccinate. Isocitrate + NADP+ <=> Oxalosuccinate + NADPH + H+ (R01899, EC 1.1.1.42). Catalysed by isocitrate dehydrogenase: icd (G8E00_05820), G8E00_10415.
Oxalosuccinate <=> 2-Oxoglutarate. Oxalosuccinate <=> 2-Oxoglutarate + CO2 (R00268, EC 1.1.1.42). Catalysed by isocitrate dehydrogenase: icd, G8E00_10415.
(S)-Malate <=> Oxaloacetate. (S)-Malate + Quinone <=> Oxaloacetate + Hydroquinone (R00361, EC 1.1.5.4). Catalysed by malate dehydrogenase (quinone): mqo (G8E00_09685).
(S)-Malate <=> Fumarate. (S)-Malate <=> Fumarate + H2O (R01082, EC 4.2.1.2). Catalysed by fumarate hydratase, class I: G8E00_02865; fumarate hydratase, class II: fumC (G8E00_08300).
D-Glucose 1-phosphate <=> alpha-D-Glucose 6-phosphate (R00959, EC 5.4.2.2). Catalysed by phosphomannomutase / phosphoglucomutase: G8E00_04160.
alpha-D-Glucose 6-phosphate <=> beta-D-Glucose 6-phosphate (R02739, EC 5.3.1.9). Catalysed by glucose-6-phosphate isomerase: pgi (G8E00_00565).
D-Glucono-1,5-lactone 6-phosphate <=> 6-Phospho-D-gluconate. D-Glucono-1,5-lactone 6-phosphate + H2O <=> 6-Phospho-D-gluconate (R02035, EC 3.1.1.31). Catalysed by 6-phosphogluconolactonase: G8E00_07975.
alpha-D-Glucose 6-phosphate <=> beta-D-Fructose 6-phosphate (R02740, EC 5.3.1.9). Catalysed by glucose-6-phosphate isomerase: pgi.
alpha-D-Glucose 6-phosphate <=> D-Fructose 6-phosphate (R13199, EC 5.3.1.9). Catalysed by glucose-6-phosphate isomerase: pgi.
D-Glucose 1-phosphate <=> D-Glucose 6-phosphate (R08639, EC 5.4.2.2). Catalysed by phosphomannomutase / phosphoglucomutase: G8E00_04160.
D-Glucose <=> D-Glucono-1,5-lactone. D-Glucose + Ubiquinone <=> D-Glucono-1,5-lactone + Ubiquinol (R06620, EC 1.1.5.2). Catalysed by quinoprotein glucose dehydrogenase: G8E00_02070, G8E00_13145.
D-Glucose 6-phosphate <=> D-Fructose 6-phosphate (R00771, EC 5.3.1.9). Catalysed by glucose-6-phosphate isomerase: pgi.
1D-myo-Inositol 3-phosphate <=> myo-Inositol. 1D-myo-Inositol 3-phosphate + H2O <=> myo-Inositol + Orthophosphate (R01187, EC 3.1.3.25). Catalysed by myo-inositol-1(or 4)-monophosphatase: G8E00_01965.
myo-Inositol <=> 2,4,6/3,5-Pentahydroxycyclohexanone. myo-Inositol + NAD+ <=> 2,4,6/3,5-Pentahydroxycyclohexanone + NADH + H+ (R01183, EC 1.1.1.18). Catalysed by myo-inositol 2-dehydrogenase / D-chiro-inositol 1-dehydrogenase: iolG (G8E00_11125).
L-Homoserine <=> O-Succinyl-L-homoserine. Succinyl-CoA + L-Homoserine <=> CoA + O-Succinyl-L-homoserine (R01777, EC 2.3.1.46). Catalysed by homoserine O-acetyltransferase/O-succinyltransferase: G8E00_02810.
Succinate <=> Succinyl-CoA. ATP + Succinate + CoA <=> ADP + Orthophosphate + Succinyl-CoA (R00405, EC 6.2.1.5). Catalysed by succinyl-CoA synthetase alpha subunit: sucD (G8E00_05075); succinyl-CoA synthetase beta subunit: sucC (G8E00_05070).
Succinate <=> Fumarate. Quinone + Succinate <=> Hydroquinone + Fumarate (R02164, EC 1.3.5.1). Catalysed by succinate dehydrogenase flavoprotein subunit: G8E00_05045; succinate dehydrogenase iron-sulfur subunit: G8E00_05050; succinate dehydrogenase cytochrome b subunit: sdhC (G8E00_05035); succinate dehydrogenase membrane anchor subunit: sdhD (G8E00_05040).
Succinate <=> Succinyl-CoA. Succinyl-CoA + Acetate <=> Acetyl-CoA + Succinate (R10343, EC 2.8.3.18). Catalysed by succinyl-CoA:acetate CoA-transferase: G8E00_01395.
L-Threonine <=> 2-Oxobutanoate. L-Threonine <=> 2-Oxobutanoate + Ammonia (R00996, EC 4.3.1.19). Catalysed by threonine dehydratase: ilvA.
beta-Citronellol <=> (R)-(+)-Citronellal. beta-Citronellol + NAD+ <=> (R)-(+)-Citronellal + NADH + H+ (R10125, EC 1.1.1.-). Catalysed by citronellol/citronellal dehydrogenase: G8E00_03465, G8E00_04595; citronellol/citronellal dehydrogenase: G8E00_06490.
Fe-coproporphyrin III <=> Coproporphyrin III. Fe-coproporphyrin III + 2 H+ <=> Coproporphyrin III + Fe2+ (R11329, EC 4.99.1.9). Catalysed by protoporphyrin/coproporphyrin ferrochelatase: hemH.
Aminofructose 6-phosphate <=> Iminoerythrose 4-phosphate. Aminofructose 6-phosphate + D-Ribose 5-phosphate <=> Iminoerythrose 4-phosphate + Sedoheptulose 7-phosphate (R06590, EC 2.2.1.1). Catalysed by transketolase: tkt.
AMP <=> ADP. ATP + AMP <=> 2 ADP (R00127, EC 2.7.4.3). Catalysed by adenylate kinase: adk (G8E00_05105).
IMP <=> 1-(5'-Phosphoribosyl)-5-formamido-4-imidazolecarboxamide. IMP + H2O <=> 1-(5'-Phosphoribosyl)-5-formamido-4-imidazolecarboxamide (R01127, EC 3.5.4.10). Catalysed by phosphoribosylaminoimidazolecarboxamide formyltransferase / IMP cyclohydrolase: purH (G8E00_10005).
IMP <=> Xanthosine 5'-phosphate. IMP + NAD+ + H2O <=> Xanthosine 5'-phosphate + NADH + H+ (R01130, EC 1.1.1.205). Catalysed by IMP dehydrogenase: guaB (G8E00_00945).
Xanthosine 5'-phosphate <=> Xanthine. Xanthosine 5'-phosphate + Diphosphate <=> Xanthine + 5-Phospho-alpha-D-ribose 1-diphosphate (R02142, EC 2.4.2.22, 2.4.2.8). Catalysed by hypoxanthine phosphoribosyltransferase: hpt (G8E00_00065); xanthine phosphoribosyltransferase: G8E00_13855.
Xanthosine 5'-phosphate <=> Xanthosine. Xanthosine 5'-phosphate + H2O <=> Xanthosine + Orthophosphate (R02719, EC 3.1.3.5). Catalysed by 5'/3'-nucleotidase: surE (G8E00_10555); 5'-nucleotidase / UDP-sugar diphosphatase: G8E00_11190.
Xanthosine <=> Xanthine. Xanthosine + Orthophosphate <=> Xanthine + alpha-D-Ribose 1-phosphate (R02297, EC 2.4.2.1). Catalysed by purine/pyrimidine-nucleoside phosphorylase: G8E00_08830, G8E00_14480.
L-Asparagine <=> L-Aspartate. L-Asparagine + H2O <=> L-Aspartate + Ammonia (R00485, EC 3.5.1.1, 3.5.1.38). Catalysed by L-asparaginase: G8E00_02460; glutamin-(asparagin-)ase: G8E00_06805.
Sulfate <=> Adenylyl sulfate. ATP + Sulfate <=> Diphosphate + Adenylyl sulfate (R00529, EC 2.7.7.4). Catalysed by sulfate adenylyltransferase subunit 1: cysN (G8E00_04580); sulfate adenylyltransferase subunit 2: cysD (G8E00_04575).
Ethanol <=> Acetaldehyde. Ethanol + NADP+ <=> Acetaldehyde + NADPH + H+ (R00746, EC 1.1.1.2). Catalysed by alcohol dehydrogenase (NADP+): G8E00_09130.
Ethanol <=> Acetaldehyde. Ethanol + NAD+ <=> Acetaldehyde + NADH + H+ (R00754, EC 1.1.1.1). Catalysed by alcohol dehydrogenase: G8E00_04765, G8E00_06965; S-(hydroxymethyl)glutathione dehydrogenase / alcohol dehydrogenase: G8E00_08170; alcohol dehydrogenase, propanol-preferring: adhP (G8E00_15305).
5-Phosphoribosylamine <=> 5-Phospho-alpha-D-ribose 1-diphosphate. 5-Phosphoribosylamine + Diphosphate + L-Glutamate <=> L-Glutamine + 5-Phospho-alpha-D-ribose 1-diphosphate + H2O (R01072, EC 2.4.2.14). Catalysed by amidophosphoribosyltransferase: purF (G8E00_10155).
L-Leucine <=> 4-Methyl-2-oxopentanoate. L-Leucine + 2-Oxoglutarate <=> 4-Methyl-2-oxopentanoate + L-Glutamate (R01090, EC 2.6.1.42). Catalysed by branched-chain amino acid aminotransferase: G8E00_13390.
Butanoyl-CoA <=> Crotonoyl-CoA. Butanoyl-CoA + FAD <=> FADH2 + Crotonoyl-CoA (R01175, EC 1.3.8.1, 1.3.8.7). Catalysed by butyryl-CoA dehydrogenase: G8E00_07800; acyl-CoA dehydrogenase: G8E00_03450, G8E00_08235, G8E00_08440.
alpha-D-Glucose <=> beta-D-Glucose (R01602, EC 5.1.3.3). Catalysed by aldose 1-epimerase: G8E00_09675.
Apo-[acyl-carrier protein] <=> Acyl-carrier protein. CoA + Apo-[acyl-carrier protein] <=> Adenosine 3',5'-bisphosphate + Acyl-carrier protein (R01625, EC 2.7.8.7). Catalysed by enterobactin synthetase component D / holo-[acyl-carrier protein] synthase: G8E00_09305.
(S)-3-Hydroxybutanoyl-CoA <=> Acetoacetyl-CoA. (S)-3-Hydroxybutanoyl-CoA + NAD+ <=> Acetoacetyl-CoA + NADH + H+ (R01975, EC 1.1.1.35). Catalysed by 3-hydroxyacyl-CoA dehydrogenase / enoyl-CoA hydratase / 3-hydroxybutyryl-CoA epimerase: G8E00_03630; 3-hydroxyacyl-CoA dehydrogenase / enoyl-CoA hydratase / 3-hydroxybutyryl-CoA epimerase / enoyl-CoA isomerase: fadB (G8E00_14580).
N-Acetylornithine <=> N-Acetyl-L-glutamate 5-semialdehyde. N-Acetylornithine + 2-Oxoglutarate <=> N-Acetyl-L-glutamate 5-semialdehyde + L-Glutamate (R02283, EC 2.6.1.11). Catalysed by acetylornithine/N-succinyldiaminopimelate aminotransferase: G8E00_10540.
Long-chain alcohol <=> Wax ester. Long-chain acyl-CoA + Long-chain alcohol <=> CoA + Wax ester (R13459, EC 2.3.1.75). Catalysed by wax synthase / diacylglycerol O-acyltransferase: G8E00_12050.
(R,R)-Butane-2,3-diol <=> (R)-Acetoin. (R,R)-Butane-2,3-diol + NAD+ <=> (R)-Acetoin + NADH + H+ (R02946, EC 1.1.1.4). Catalysed by meso-butanediol dehydrogenase / (S,S)-butanediol dehydrogenase / diacetyl reductase: G8E00_05200.
(S)-3-Hydroxybutanoyl-CoA <=> Crotonoyl-CoA. (S)-3-Hydroxybutanoyl-CoA <=> Crotonoyl-CoA + H2O (R03026, EC 4.2.1.17). Catalysed by enoyl-CoA hydratase: G8E00_07690, G8E00_07805; 3-hydroxyacyl-CoA dehydrogenase / enoyl-CoA hydratase / 3-hydroxybutyryl-CoA epimerase: G8E00_03630; 3-hydroxyacyl-CoA dehydrogenase / enoyl-CoA hydratase / 3-hydroxybutyryl-CoA epimerase / enoyl-CoA isomerase: fadB.
(S)-2-Methylbutanoyl-CoA <=> 2-Methylbut-2-enoyl-CoA. (S)-2-Methylbutanoyl-CoA + Acceptor <=> 2-Methylbut-2-enoyl-CoA + Reduced acceptor (R03172, EC 1.3.8.1, 1.3.8.7). Catalysed by butyryl-CoA dehydrogenase: G8E00_07800; acyl-CoA dehydrogenase: G8E00_03450, G8E00_08235, G8E00_08440.
(S,S)-Butane-2,3-diol <=> (S)-Acetoin. (S,S)-Butane-2,3-diol + NAD+ <=> (S)-Acetoin + NADH + H+ (R03707, EC 1.1.1.76). Catalysed by meso-butanediol dehydrogenase / (S,S)-butanediol dehydrogenase / diacetyl reductase: G8E00_05200.
5-Phosphoribosylamine <=> 5'-Phosphoribosylglycinamide. ATP + 5-Phosphoribosylamine + Glycine <=> ADP + Orthophosphate + 5'-Phosphoribosylglycinamide (R04144, EC 6.3.4.13). Catalysed by phosphoribosylamine---glycine ligase: purD (G8E00_10010).
5'-Phosphoribosylglycinamide <=> 5'-Phosphoribosyl-N-formylglycinamide. 10-Formyltetrahydrofolate + 5'-Phosphoribosylglycinamide <=> Tetrahydrofolate + 5'-Phosphoribosyl-N-formylglycinamide (R04325, EC 2.1.2.2). Catalysed by phosphoribosylglycinamide formyltransferase 1: G8E00_05480.
5'-Phosphoribosyl-N-formylglycinamide <=> 2-(Formamido)-N1-(5'-phosphoribosyl)acetamidine. ATP + 5'-Phosphoribosyl-N-formylglycinamide + L-Glutamine + H2O <=> ADP + Orthophosphate + 2-(Formamido)-N1-(5'-phosphoribosyl)acetamidine + L-Glutamate (R04463, EC 6.3.5.3). Catalysed by phosphoribosylformylglycinamidine synthase: purL (G8E00_06045).
2-(Formamido)-N1-(5'-phosphoribosyl)acetamidine <=> Aminoimidazole ribotide. ATP + 2-(Formamido)-N1-(5'-phosphoribosyl)acetamidine <=> ADP + Orthophosphate + Aminoimidazole ribotide (R04208, EC 6.3.3.1). Catalysed by phosphoribosylformylglycinamidine cyclo-ligase: purM (G8E00_05485).
Aminoimidazole ribotide <=> 5-Carboxyamino-1-(5-phospho-D-ribosyl)imidazole. ATP + Aminoimidazole ribotide + HCO3- <=> ADP + Orthophosphate + 5-Carboxyamino-1-(5-phospho-D-ribosyl)imidazole (R07404, EC 6.3.4.18). Catalysed by 5-(carboxyamino)imidazole ribonucleotide synthase: G8E00_00150.
5-Carboxyamino-1-(5-phospho-D-ribosyl)imidazole <=> 1-(5-Phospho-D-ribosyl)-5-amino-4-imidazolecarboxylate (R07405, EC 5.4.99.18). Catalysed by 5-(carboxyamino)imidazole ribonucleotide mutase: purE (G8E00_00145).
1-(5-Phospho-D-ribosyl)-5-amino-4-imidazolecarboxylate <=> 1-(5'-Phosphoribosyl)-5-amino-4-(N-succinocarboxamide)-imidazole. ATP + 1-(5-Phospho-D-ribosyl)-5-amino-4-imidazolecarboxylate + L-Aspartate <=> ADP + Orthophosphate + 1-(5'-Phosphoribosyl)-5-amino-4-(N-succinocarboxamide)-imidazole (R04591, EC 6.3.2.6). Catalysed by phosphoribosylaminoimidazole-succinocarboxamide synthase: purC (G8E00_15845).
1-(5'-Phosphoribosyl)-5-amino-4-(N-succinocarboxamide)-imidazole <=> 1-(5'-Phosphoribosyl)-5-amino-4-imidazolecarboxamide. 1-(5'-Phosphoribosyl)-5-amino-4-(N-succinocarboxamide)-imidazole <=> Fumarate + 1-(5'-Phosphoribosyl)-5-amino-4-imidazolecarboxamide (R04559, EC 4.3.2.2). Catalysed by adenylosuccinate lyase: purB (G8E00_10605).
1-(5'-Phosphoribosyl)-5-amino-4-imidazolecarboxamide <=> 1-(5'-Phosphoribosyl)-5-formamido-4-imidazolecarboxamide. 10-Formyltetrahydrofolate + 1-(5'-Phosphoribosyl)-5-amino-4-imidazolecarboxamide <=> Tetrahydrofolate + 1-(5'-Phosphoribosyl)-5-formamido-4-imidazolecarboxamide (R04560, EC 2.1.2.3). Catalysed by phosphoribosylaminoimidazolecarboxamide formyltransferase / IMP cyclohydrolase: purH.
5'-Phosphoribosylglycinamide <=> 5'-Phosphoribosyl-N-formylglycinamide. Formate + ATP + 5'-Phosphoribosylglycinamide <=> ADP + Orthophosphate + 5'-Phosphoribosyl-N-formylglycinamide (R06974, EC 6.3.1.21). Catalysed by phosphoribosylglycinamide formyltransferase 2: purT (G8E00_09440).
(2S,3S)-3-Hydroxy-2-methylbutanoyl-CoA <=> 2-Methylacetoacetyl-CoA. (2S,3S)-3-Hydroxy-2-methylbutanoyl-CoA + NAD+ <=> 2-Methylacetoacetyl-CoA + NADH + H+ (R04203, EC 1.1.1.35). Catalysed by 3-hydroxyacyl-CoA dehydrogenase / enoyl-CoA hydratase / 3-hydroxybutyryl-CoA epimerase: G8E00_03630; 3-hydroxyacyl-CoA dehydrogenase / enoyl-CoA hydratase / 3-hydroxybutyryl-CoA epimerase / enoyl-CoA isomerase: fadB.
(2S,3S)-3-Hydroxy-2-methylbutanoyl-CoA <=> 2-Methylbut-2-enoyl-CoA. (2S,3S)-3-Hydroxy-2-methylbutanoyl-CoA <=> 2-Methylbut-2-enoyl-CoA + H2O (R04204, EC 4.2.1.17). Catalysed by enoyl-CoA hydratase: G8E00_07690, G8E00_07805; 3-hydroxyacyl-CoA dehydrogenase / enoyl-CoA hydratase / 3-hydroxybutyryl-CoA epimerase: G8E00_03630; 3-hydroxyacyl-CoA dehydrogenase / enoyl-CoA hydratase / 3-hydroxybutyryl-CoA epimerase / enoyl-CoA isomerase: fadB.
2-Octaprenyl-6-methoxy-1,4-benzoquinone <=> 2-Octaprenyl-3-methyl-6-methoxy-1,4-benzoquinone. 2-Octaprenyl-6-methoxy-1,4-benzoquinone + S-Adenosyl-L-methionine <=> 2-Octaprenyl-3-methyl-6-methoxy-1,4-benzoquinone + S-Adenosyl-L-homocysteine (R04990). Catalysed by demethylmenaquinone methyltransferase / 2-methoxy-6-polyprenyl-1,4-benzoquinol methylase: ubiE.
2-Octaprenyl-3-methyl-5-hydroxy-6-methoxy-1,4-benzoquinone <=> Ubiquinone-8. 2-Octaprenyl-3-methyl-5-hydroxy-6-methoxy-1,4-benzoquinone + S-Adenosyl-L-methionine <=> Ubiquinone-8 + S-Adenosyl-L-homocysteine (R05614, EC 2.1.1.64). Catalysed by 2-polyprenyl-6-hydroxyphenyl methylase / 3-demethylubiquinone-9 3-methyltransferase: ubiG.
meso-2,3-Butanediol <=> (R)-Acetoin. meso-2,3-Butanediol + NAD+ <=> (R)-Acetoin + NADH + H+ (R10505, EC 1.1.1.-). Catalysed by meso-butanediol dehydrogenase / (S,S)-butanediol dehydrogenase / diacetyl reductase: G8E00_05200.
UDP-glucose <=> D-Glucose 1-phosphate. UTP + D-Glucose 1-phosphate <=> Diphosphate + UDP-glucose (R00289, EC 2.7.7.9). Catalysed by UTP--glucose-1-phosphate uridylyltransferase: galU (G8E00_00555).
UDP-glucose <=> alpha,alpha'-Trehalose 6-phosphate. UDP-glucose + alpha-D-Glucose 6-phosphate <=> UDP + alpha,alpha'-Trehalose 6-phosphate (R02737, EC 2.4.1.15). Catalysed by trehalose 6-phosphate synthase: G8E00_07675.
alpha,alpha'-Trehalose 6-phosphate <=> alpha,alpha-Trehalose. alpha,alpha'-Trehalose 6-phosphate + H2O <=> alpha,alpha-Trehalose + Orthophosphate (R02778, EC 3.1.3.12). Catalysed by trehalose 6-phosphate phosphatase: otsB (G8E00_07680).
Enzyme N6-(dihydrolipoyl)lysine + NAD+ <=> Enzyme N6-(lipoyl)lysine + NADH + H+ (R07618, EC 1.8.1.4). Catalysed by dihydrolipoyl dehydrogenase: lpdA, G8E00_13730.

The pathway described above: Biosynthesis of secondary metabolites - Acinetobacter shaoyimingii
KEGG pathway asha01110

[Modules complete in this genome]
Valine/isoleucine biosynthesis, pyruvate => valine / 2-oxobutanoate => isoleucine (M00019)
Cysteine biosynthesis, serine => cysteine (M00021)
Shikimate pathway, phosphoenolpyruvate + erythrose-4P => chorismate (M00022)
Tryptophan biosynthesis, chorismate => tryptophan (M00023)
Phenylalanine biosynthesis, chorismate => phenylpyruvate => phenylalanine (M00024)
Histidine biosynthesis, PRPP => histidine (M00026)
Tyrosine biosynthesis, chorismate => arogenate => tyrosine (M00040)
Glyoxylate cycle (M00012)
Threonine biosynthesis, aspartate => homoserine => threonine (M00018)
Heme biosynthesis, plants and bacteria, glutamate => heme (M00121)
Leucine biosynthesis, 2-oxoisovalerate => 2-oxoisocaproate (M00432)
Siroheme biosynthesis, glutamyl-tRNA => siroheme (M00846)
dTDP-L-Rha biosynthesis, Glc-1P => dTDP-L-Rha (M00793)
